6-hydroxymethyl-dihydropterin diphosphate biosynthesis III (Chlamydia) in an organism or community that the file does not name
Subsystem of ec042 (PaulineGHG/aucomana), a genome-scale metabolic model of an organism or community that the file does not name. It holds 3 reactions and 5 genes.

- 3 H2O + GTP => 2 H+ + diphosphate + 2,5-diamino-6-(5-phospho-D-ribosylamino)pyrimidin-4(3H)-one + formate in the cytosol. GTP cyclohydrolase II, encoded by (EC042_3339) or (EC042_1402).
- D-erythro-7,8-dihydroneopterin => 6-(hydroxymethyl)-7,8-dihydropterin + glycolaldehyde in the cytosol. dihydroneopterin aldolase, encoded by (EC042_3352) or (EC042_2544).
- 6-(hydroxymethyl)-7,8-dihydropterin + ATP => H+ + (7,8-dihydropterin-6-yl)methyl diphosphate + AMP in the cytosol. 2-amino-4-hydroxy-6-hydroxymethyldihydropteridi ne pyrophosphokinase, encoded by EC042_0142.